Porphyrin and chlorophyll metabolism in Lactobacillus plantarum (strain JDM1)
Subsystem of Path2Models BMID000000141915, a genome-scale metabolic model of Lactobacillus plantarum (strain JDM1). It holds 7 reactions and 7 genes.
The model assigns no subsystems; reactions are grouped by the KEGG pathway of their KEGG reaction, so a group may be only a fragment of its pathway. Arrows are two-way because the pipeline did not curate directions.

reaction | equation | compartment | EC | gene rule | PMID
MNXR48752_i: L-glutamate:tRNA(Glu) ligase (AMP-forming) | ATP + L-glutamate + tRNA(Glu) <-> diphosphate(3-) + AMP + L-glutamyl-tRNA(Glu) | intracellular | 6.1.1.17, 6.1.1.24 | JDM1_0546 or MetaCyc_GHFY_556_MONOMER | -
MNXR55401_i: protoheme ferro-lyase (protoporphyrin-forming) | 2 H(+) + heme b <-> Fe(2+) + Protoporphyrin | intracellular | 4.99.1.1 | JDM1_1096 or MetaCyc_GHFY_1131_MONOMER | -
MNXR56673_i: protoporphyrinogen-IX:oxygen oxidoreductase | 3 hydrogen peroxide + Protoporphyrin <-> protoporphyrinogen(2-) + 3 dioxygen | intracellular | 1.3.3.4 | MetaCyc_GHFY_2055_MONOMER | -
MNXR1272_i: Coproporphyrinogen:oxygen oxidoreductase(decarboxylating) | 2 H(+) + dioxygen + coproporphyrinogen III(4-) <-> 2 CO(2) + 2 H2O + protoporphyrinogen(2-) | intracellular | 1.3.3.3 | - | -
MNXR5288_i: Uroporphyrinogen-III carboxy-lyase | 4 H(+) + uroporphyrinogen III(8-) <-> 4 CO(2) + coproporphyrinogen III(4-) | intracellular | 4.1.1.37 | - | -
MNXR36170_i: R05225 | 4 H(+) + 4 ADP + adenosylcobyrate + 4 L-glutamate + 4 phosphate <-> adenosylcob(III)yrinate a,c-diamide + 4 H2O + 4 ATP + 4 L-glutamine zwitterion | intracellular | 6.3.5.10 | MetaCyc_GHFY_2059_MONOMER | -
MNXR4671_i: R04594 | alpha-ribazole + phosphate <-> alpha-ribazole 5'-phosphate(2-) + H2O | intracellular | 3.1.3.73 | MetaCyc_GHFY_818_MONOMER | -

Genes: JDM1_0546, MetaCyc_GHFY_556_MONOMER, JDM1_1096, MetaCyc_GHFY_1131_MONOMER, MetaCyc_GHFY_2059_MONOMER, MetaCyc_GHFY_2055_MONOMER, MetaCyc_GHFY_818_MONOMER